Lactobacillus kitasatonis DSM 16761 = JCM 1039 (Tjmoutinho/Lactobacillus): Histidine metabolism
Organism: Lactobacillus kitasatonis DSM 16761 = JCM 1039
5 reactions and 5 genes.
The model file names no subsystems; reactions are grouped by the subsystem or pathway that their identifiers have in BiGG, VMH, KEGG or MetaCyc, so a group may be only a fragment of its pathway.

reaction | equation | compartment | EC | gene rule | PMID
rxn02353_c: beta-Alanyl-N(pai)-methyl-L-histidine hydrolase | H2O + Anserine <=> beta-Alanine + 1-Methylhistidine | cytosol | 3.4.13.20, 3.4.13.5 | 1423767_._3_._peg_._554 | -
rxn00376_c: N-Formyl-L-aspartate amidohydrolase | H2O + N-Formyl-L-aspartate <=> L-Aspartate + Formate | cytosol | 3.5.1.15, 3.5.1.8 | 1423767_._3_._peg_._449 | -
rxn01639_c: N-Formimino-L-glutamate formiminohydrolase | L-Glutamate + Formamide => H2O + N-Formimino-L-glutamate | cytosol | 3.5.3.8 | 1423767_._3_._peg_._293 | -
rxn01641_c: 5-Formiminotetrahydrofolate:L-glutamate N-formiminotransferase | L-Glutamate + 5-Formiminotetrahydrofolate <=> Tetrahydrofolate + N-Formimino-L-glutamate | cytosol | 2.1.2.5 | 1423767_._3_._peg_._1259 | -
rxn00866_c: L-histidine carboxy-lyase (histamine-forming) | H+ + L-Histidine <=> CO2 + Histamine | cytosol | 4.1.1.22, 4.1.1.28 | 1423767_._3_._peg_._1433 | -